Thiamine metabolism in Neisseria meningitidis serogroup B (strain NZ-05/33)
Subsystem of Path2Models BMID000000142612, a genome-scale metabolic model of Neisseria meningitidis serogroup B (strain NZ-05/33). It holds 9 reactions and 7 genes.
The model assigns no subsystems; reactions are grouped by the KEGG pathway of their KEGG reaction, so a group may be only a fragment of its pathway. Arrows are two-way because the pipeline did not curate directions.

reaction | equation | compartment | EC | gene rule | PMID
MNXR17317_i: glycine oxidase | 2-iminoacetate <=> glycine | intracellular | 1.4.3.19 | NMBNZ0533_2001 | -
MNXR48815_i: L-cysteine:[ThiI] sulfurtransferase | L-cysteine zwitterion + [Enzyme]-cysteine <=> L-alanine zwitterion + [Enzyme]-S-sulfanylcysteine | intracellular | 2.8.1.7 | NMBNZ0533_1366 | -
MNXR55840_i: ATP:4-amino-2-methyl-5-phosphomethylpyrimidine phosphotransferase | 2-Methyl-4-amino-5-hydroxymethylpyrimidine diphosphate + ADP <=> ATP + 4-amino-2-methyl-5-phosphonatomethylpyrimidine(2-) | intracellular | 2.7.4.7 | NMBNZ0533_1593 | -
MNXR2985_i: ATP:4-amino-5-hydroxymethyl-2-methylpyrimidine 5-phosphotransferase | H(+) + ADP + 4-amino-2-methyl-5-phosphonatomethylpyrimidine(2-) <=> ATP + 4-amino-5-hydroxymethyl-2-methylpyrimidine | intracellular | 2.7.1.49 | NMBNZ0533_1593 | -
MNXR15334_i: R03472 | 4-amino-5-hydroxymethyl-2-methylpyrimidine <=> 5-amino-1-(5-phosphonato-D-ribosyl)imidazol-3-ium | intracellular | - | NMBNZ0533_1972 | -
MNXR55960_i: 2-methyl-4-amino-5-hydroxymethylpyrimidine-diphosphate:4-methyl-5-(2-phosphoethyl)-thiazole 2-methyl-4-aminopyridine-5-methenyltransferase | H(+) + 2-Methyl-4-amino-5-hydroxymethylpyrimidine diphosphate + 4-methyl-5-(2-phosphonatooxyethyl)thiazole(2-) <=> diphosphate(3-) + thiamine(1+) monophosphate(2-) | intracellular | 2.5.1.3 | NMBNZ0533_2002 | -
MNXR55959_i: ATP:thiamin-phosphate phosphotransferase | ATP + thiamine(1+) monophosphate(2-) <=> ADP + Thiamine diphosphate | intracellular | 2.7.4.16 | NMBNZ0533_1863 | -
MNXR55934_i: Thiamin diphosphate phosphohydrolase | H2O + Thiamine diphosphate <=> H(+) + thiamine(1+) monophosphate(2-) + phosphate | intracellular | 3.6.1.15 | NMBNZ0533_1863 | -
MNXR1819_i: 1-Deoxy-D-xylulose-5-phosphate pyruvate-lyase (carboxylating) | H(+) + pyruvate + D-glyceraldehyde 3-phosphate <=> CO(2) + 1-deoxy-D-xylulose 5-phosphate(2-) | intracellular | 2.2.1.7 | NMBNZ0533_0460 | -

Genes: NMBNZ0533_1863, NMBNZ0533_2001, NMBNZ0533_1366, NMBNZ0533_1972, NMBNZ0533_1593, NMBNZ0533_2002, NMBNZ0533_0460